One subsystem of Generated by homology with MetaCyc database (JunGeng/Microbiota-D3), a genome-scale metabolic model of Coprococcus comes ATCC 27758: 6 reactions and 8 genes.

1. cob(I)alamin-dependent methionine synthase, EC 2.1.1.13
   5-METHYL-THF-GLU-N + L-homocysteine => L-methionine + H4PteGlun  (system)
   Genes: NQ556_RS06280

2. serine hydroxymethyltransferase;5,10-methylenetetrahydrofolate:glycine hydroxymethyltransferase, EC 2.1.2.1
   L-serine + H4PteGlun <=> glycine + (-)CH2H4folate + H2O  (system)
   Genes: NQ556_RS04215

3. gcv system;glycine decarboxylase;glycine cleavage complex
   glycine + NAD+ + H4PteGlun <=> ammonium + CO2 + (-)CH2H4folate + NADH  (system)
   Genes: gcvPB or gcvPA or gcvT

4. 5,10-methylenetetrahydrofolate reductase;methylene tetrahydrofolate reductase, EC 1.5.1.20
   (-)CH2H4folate + NADH + H+ => 5-METHYL-THF-GLU-N + NAD+  (system)
   Genes: metF

5. NADP-dependent methylene tetrahydrofolate dehydrogenase;NADP+-dependent methylenetetrahydrofolate dehydrogenase;NADP-dependent methylenetetrahydrofolate dehydrogenase;5,10-methylenetetrahydrofolate:NADP+ oxidoreductase, EC 1.5.1.5
   (-)CH2H4folate + NADP+ <=> 5-10-METHENYL-THF-GLU-N + NADPH  (system)
   Genes: NQ556_RS10500

6. methenyl tetrahydrofolate cyclohydrolase;methenyltetrahydrofolate cyclohydrolase;5,10-methenyltetrahydrofolate 5-hydrolase (decyclizing);5,10-methenyl-tetrahydropteroyl-[gamma-Glu] 5-hydrolase (decyclizing), EC 3.5.4.9
   5-10-METHENYL-THF-GLU-N + H2O <=> FORMYL-THF-GLU-N + H+  (system)
   Genes: NQ556_RS10505 or NQ556_RS10500

Genes: NQ556_RS06280, NQ556_RS04215, gcvPB, gcvPA, gcvT, metF, NQ556_RS10500, NQ556_RS10505

Subsystem: folate transformations I